model (SysBioChalmers/EnzymeConstrained_humanModels): Beta oxidation of phytanic acid (peroxisomal)
Organism: Homo sapiens
21 reactions and 18 genes.

- AMP + phytanoyl-CoA + PPi <-> ATP + CoA + phytanic acid in the cytosol. HMR_3480 (EC 6.2.1.24), encoded by SLC27A2. PMID 11356164.
- AMP + phytanoyl-CoA + PPi <-> ATP + CoA + phytanic acid in the peroxisome. HMR_3482 (EC 6.2.1.24), encoded by SLC27A2. PMID 11356164, 10198260.
- AKG + O2 + phytanoyl-CoA -> 2-hydroxyphytanoyl-CoA + CO2 + succinate in the peroxisome. HMR_3484 (EC 1.14.11.18), encoded by PHYH. PMID 8954107, 16186124, 11555634.
- 2-hydroxyphytanoyl-CoA -> 2(S)-pristanal + formyl-CoA in the peroxisome. HMR_3486 (EC 4.1.-.-), encoded by HACL1. PMID 10468558, 9166898.
- 2(S)-pristanal + H2O + NAD+ -> (2R,6S,10S)-pristanate + 2 H+ + NADH in the peroxisome. HMR_3488 (EC 1.14.11.18), encoded by PHYH. PMID 9662422, 11356164.
- (2R,6S,10S)-pristanate + ATP + CoA <-> (2S)-pristanoyl-CoA + AMP + PPi in the peroxisome. HMR_3489 (EC 6.2.1.3), encoded by ACSL4 or ACOT2 or ACSL3 or SLC27A2 or ACSL1 or ACSL5. PMID 11356164.
- (2R)-pristanoyl-CoA <-> (2S)-pristanoyl-CoA in the peroxisome. Alpha-Methylacyl Coenzyme A Racemase (EC 5.1.99.4), encoded by AMACR. PMID 11060344, 11060359, 7649182.
- (2S)-pristanoyl-CoA + O2 -> H2O2 + trans-2,3-dehydropristanoyl-CoA in the peroxisome. HMR_3498 (EC 1.3.3.6), encoded by ACOX3 or ACOX1. PMID 11356164, 9271077, 8387517, 8943006, 15599942.
- H2O + trans-2,3-dehydropristanoyl-CoA -> 3-hydroxypristanoyl-CoA in the peroxisome. HMR_3501 (EC 4.2.1.17), encoded by HADHA and EHHADH and ECI1 and ECI2. PMID 11060359, 16385454, 8902629, 9089413.
- 3-hydroxypristanoyl-CoA + NAD+ -> 3-ketopristanoyl-CoA + H+ + NADH in the peroxisome. HMR_3503 (EC 1.1.1.35, 1.1.1.211), encoded by ACAA1 and EHHADH and HSD17B4. PMID 11060359, 16385454, 8902629, 9089413.
- 3-ketopristanoyl-CoA + CoA -> 4,8,12-trimethyltridecanoyl-CoA + propanoyl-CoA in the peroxisome. 4, 8, 12-Trimethyltridecanoyl Coenzyme A:Propanoyl Coenzyme A C2-4, 8, 12-Trimethyltridecanoyltransferase (EC 2.3.1.154), encoded by ACAA1 and MYO5B. PMID 10706581, 16685654.
- 4,8,12-trimethyltridecanoyl-CoA + O2 -> (4R,8R,12R)-trimethyl-(2E)-tridecenoyl-CoA + H2O2 in the peroxisome. HMR_3506 (EC 1.3.3.6), encoded by ACOX3 or ACOX1. PMID 11356164, 9271077, 9469587.
- (4R,8R,12R)-trimethyl-(2E)-tridecenoyl-CoA + H2O -> 3(R)-hydroxy-(4R,8R,12R)-trimethyl-tridecanoyl-CoA in the peroxisome. HMR_3508 (EC 4.2.1.17), encoded by HADHA and EHHADH and ECI1 and ECI2. PMID 11060359.
- 3(R)-hydroxy-(4R,8R,12R)-trimethyl-tridecanoyl-CoA + NAD+ -> 3-oxo-(4R,8R,12R)-trimethyl-tridecanoyl-CoA + H+ + NADH in the peroxisome. HMR_3509 (EC 1.1.1.35, 1.1.1.211), encoded by ACAA1 and EHHADH and HSD17B4. PMID 11060359.
- 3-oxo-(4R,8R,12R)-trimethyl-tridecanoyl-CoA + CoA -> (2R,6R,10R)-trimethyl-hendecanoyl-CoA + acetyl-CoA in the peroxisome. HMR_3510 (EC 2.3.1.16), encoded by ACAA1 and MYO5B. PMID 11060359.
- (2R,6R,10R)-trimethyl-hendecanoyl-CoA -> (2S,6R,10R)-trimethyl-hendecanoyl-CoA in the peroxisome. HMR_3511 (EC 5.1.99.4), encoded by AMACR. PMID 11060359.
- (2S,6R,10R)-trimethyl-hendecanoyl-CoA + O2 -> (2S,6R,10R)-trimethyl-(2E)-hendecenoyl-CoA + H2O2 in the peroxisome. HMR_3512 (EC 1.3.3.6), encoded by ACOX3 or ACOX1. PMID 11356164, 9271077.
- (2S,6R,10R)-trimethyl-(2E)-hendecenoyl-CoA + H2O -> 3(R)-hydroxy-(2S,6R,10)-trimethyl-hendecanoyl-CoA in the peroxisome. HMR_3513 (EC 4.2.1.17), encoded by HADHA and EHHADH and ECI1 and ECI2. PMID 11060359.
- 3(R)-hydroxy-(2S,6R,10)-trimethyl-hendecanoyl-CoA + NAD+ -> 3-oxo-(2S,6R,10R)-trimethyl-hendecanoyl-CoA + H+ + NADH in the peroxisome. HMR_3514 (EC 1.1.1.35, 1.1.1.211), encoded by ACAA1 and EHHADH and HSD17B4. PMID 11060359.
- 3-oxo-(2S,6R,10R)-trimethyl-hendecanoyl-CoA + CoA -> 4(R),8-dimethyl-nonanoyl-CoA + propanoyl-CoA in the peroxisome. HMR_3515 (EC 2.3.1.154), encoded by ACAA1 and MYO5B. PMID 11060359.
- (2R)-pristanoyl-CoA + AMP + PPi <-> ATP + CoA + pristanic acid in the peroxisome. HMR_3493 (EC 6.2.1.-), encoded by SLC27A2. PMID 11356164, 10198260.

Genes: SLC27A2, PHYH, HACL1, ACSL4, ACOT2, ACSL3, ACSL1, ACSL5, AMACR, ACOX3, ACOX1, HADHA, EHHADH, ECI1, ECI2, ACAA1, HSD17B4, MYO5B